One subsystem of R_gnavus (DriesClose/Validation-PaRMMoSaHN), a genome-scale metabolic model of an organism or community that the file does not name: 33 reactions.

1. Butanoate:CoA ligase (AMP-forming), EC 6.2.1.3
   ATP + CoA + Butyrate → PPi + H+ + AMP + Butyryl-CoA  (cytosol)

2. Palmitate:CoA ligase (AMP-forming), EC 6.2.1.3
   ATP + CoA + Palmitate → PPi + H+ + AMP + Palmitoyl-CoA  (cytosol)

3. FACOAL140(ISO), EC 6.2.1.3
   ATP + CoA + fa1 → PPi + AMP + fa1coa  (cytosol)

4. FACOAL150(anteiso), EC 6.2.1.3
   ATP + CoA + fa4 → PPi + AMP + fa4coa  (cytosol)

5. FACOAL150(ISO), EC 6.2.1.3
   ATP + CoA + fa3 → PPi + AMP + fa3coa  (cytosol)

6. FACOAL160(ISO), EC 6.2.1.3
   ATP + CoA + fa6 → PPi + AMP + fa6coa  (cytosol)

7. FACOAL170(anteiso), EC 6.2.1.3
   ATP + CoA + fa12 → PPi + AMP + fa12coa  (cytosol)

8. FACOAL170(ISO), EC 6.2.1.3
   ATP + CoA + fa11 → PPi + AMP + fa11coa  (cytosol)

9. acyl-coenzyme A ligase, EC 6.2.1.3
   ATP + CoA + Myristic acid → PPi + H+ + AMP + Myristoyl-CoA  (cytosol)

10. fatty-acid-CoA ligase (decanoate transport via vectoral Co-A coupling), EC 6.2.1.3
   ATP [cytosol] + CoA [cytosol] + H+ [extracellular space] + Decanoate [extracellular space] → PPi [cytosol] + 2 H+ [cytosol] + AMP [cytosol] + Decanoyl-CoA [cytosol]

11. fatty-acid-CoA ligase (dodecanoate transport via vectoral Co-A coupling), EC 6.2.1.3
   ATP [cytosol] + CoA [cytosol] + H+ [extracellular space] + ddca [extracellular space] → PPi [cytosol] + 2 H+ [cytosol] + AMP [cytosol] + Lauroyl-CoA [cytosol]

12. fatty-acid-CoA ligase (tetradecanoate transport via vectoral Co-A coupling), EC 6.2.1.3
   ATP [cytosol] + CoA [cytosol] + H+ [extracellular space] + Myristic acid [extracellular space] → PPi [cytosol] + 2 H+ [cytosol] + AMP [cytosol] + Myristoyl-CoA [cytosol]

13. fatty-acid-CoA ligase (tetradecenoate transport via vectoral Co-A coupling), EC 6.2.1.3
   ATP [cytosol] + CoA [cytosol] + H+ [extracellular space] + tetradecenoate [extracellular space] → PPi [cytosol] + H+ [cytosol] + AMP [cytosol] + Tetradecenoyl-CoA [cytosol]

14. fatty-acid-CoA ligase (hexadecanoate transport via vectoral Co-A coupling), EC 6.2.1.3
   ATP [cytosol] + CoA [cytosol] + H+ [extracellular space] + Palmitate [extracellular space] → PPi [cytosol] + 2 H+ [cytosol] + AMP [cytosol] + Palmitoyl-CoA [cytosol]

15. fatty-acid-CoA ligase (hexadecenoate transport via vectoral Co-A coupling), EC 6.2.1.3
   ATP [cytosol] + CoA [cytosol] + H+ [extracellular space] + hexadecenoate [extracellular space] → PPi [cytosol] + H+ [cytosol] + AMP [cytosol] + Hexadecenoyl-CoA [cytosol]

16. fatty-acid-CoA ligase (octadecanoate transport via vectoral Co-A coupling), EC 6.2.1.3
   ATP [cytosol] + CoA [cytosol] + H+ [extracellular space] + ocdca [extracellular space] → PPi [cytosol] + 2 H+ [cytosol] + AMP [cytosol] + strcoa [cytosol]

17. fatty-acid-CoA ligase (octadecenoate transport via vectoral Co-A coupling), EC 6.2.1.3
   ATP [cytosol] + CoA [cytosol] + H+ [extracellular space] + octadecenoate [extracellular space] → PPi [cytosol] + H+ [cytosol] + AMP [cytosol] + Octadecenoyl-CoA [cytosol]

18. fatty-acid-CoA ligase (hexanoate transport via vectoral Co-A coupling), EC 6.2.1.3
   ATP [cytosol] + CoA [cytosol] + H+ [extracellular space] + Hexanoate [extracellular space] → PPi [cytosol] + 2 H+ [cytosol] + AMP [cytosol] + Hexanoyl-CoA [cytosol]

19. fatty-acid-CoA ligase (octanoate transport via vectoral Co-A coupling), EC 6.2.1.3
   ATP [cytosol] + CoA [cytosol] + H+ [extracellular space] + octanoate [extracellular space] → PPi [cytosol] + 2 H+ [cytosol] + AMP [cytosol] + Octanoyl-CoA [cytosol]

20. octanoyl-CoA ligase, EC 6.2.1.3
   ATP + CoA + octanoate → PPi + H+ + AMP + Octanoyl-CoA  (cytosol)

21. fatty-acid--CoA ligase (octadecynoate), EC 6.2.1.3
   ATP + CoA + octadecynoate → PPi + AMP + Octadecynoyl-CoA  (cytosol)

22. acyl-coenzyme A ligase, EC 6.2.1.3
   ATP + CoA + ocdca → PPi + H+ + AMP + strcoa  (cytosol)

23. acyl-coenzyme A ligase, EC 6.2.1.3
   ATP + CoA + ddca → PPi + H+ + AMP + Lauroyl-CoA  (cytosol)

24. fatty-acid--CoA ligase (decanoate), peroxisomal, EC 6.2.1.3
   ATP + CoA + Decanoate → PPi + H+ + AMP + Decanoyl-CoA  (cytosol)

25. fatty-acid--CoA ligase (Iso-C16:1), EC 6.2.1.3
   ATP + CoA + Fatty acid (Iso-C16:1) ⇌ PPi + H+ + AMP + Iso-C16:1 CoA  (cytosol)

26. fatty-acid--CoA ligase (anteiso-C17:1), EC 6.2.1.3
   ATP + CoA + Fatty acid (Anteiso-C17:1) ⇌ PPi + H+ + AMP + Anteiso-C17:1 CoA  (cytosol)

27. fatty-acid--CoA ligase (Iso-C17:1), EC 6.2.1.3
   ATP + CoA + Fatty acid (Iso-C17:1) ⇌ PPi + H+ + AMP + Iso-C17:1 CoA  (cytosol)

28. fatty-acid--CoA ligase (Iso-C14:0), EC 6.2.1.3
   ATP + CoA + fa1 → PPi + AMP + Iso-C14:0 CoA  (cytosol)

29. fatty-acid--CoA ligase (anteiso-C15:0), EC 6.2.1.3
   ATP + CoA + fa4 → PPi + AMP + Anteiso-C15:0 CoA  (cytosol)

30. fatty-acid--CoA ligase (Iso-C15:0), EC 6.2.1.3
   ATP + CoA + fa3 → PPi + AMP + Iso-C15:0 CoA  (cytosol)

31. fatty-acid--CoA ligase (Iso-C16:0), EC 6.2.1.3
   ATP + CoA + fa6 → PPi + AMP + Iso-C16:0 CoA  (cytosol)

32. fatty-acid--CoA ligase (Iso-C17:0), EC 6.2.1.3
   ATP + CoA + fa11 → PPi + AMP + Iso-C17:0 CoA  (cytosol)

33. acyl coa transferase (c18:1(c9)), EC 6.2.1.3
   ATP + CoA + Oleate → PPi + H+ + AMP + cis-octadec-9-enoyl-coa  (cytosol)

Subsystem: phosphatidylcholine acyl editing